Thiamine metabolism in Peptoniphilus duerdenii ATCC BAA-1640
Subsystem of 862517.3 (emmamglass/ProbioticsAndWomensHealth), a genome-scale metabolic model of Peptoniphilus duerdenii ATCC BAA-1640. It holds 7 reactions and 7 genes.
The model file names no subsystems; reactions are grouped by the subsystem or pathway that their identifiers have in BiGG, VMH, KEGG or MetaCyc, so a group may be only a fragment of its pathway.
Gene identifiers with a prefix, such as ask:EI285_00405, appear to be sequence matches in KEGG and can belong to other species.

1. Hydroxyethylthiazole Kinase, EC 2.7.1.50
   4-Methyl-5--2-hydroxyethyl-thiazole + ATP ⇌ 4-Methyl-5--2-phosphoethyl-thiazole + ADP + H+  (cytosol)
   Genes: ask:EI285_00405

2. Tmp-Ppase, EC 2.5.1.3
   H+ + 4-Methyl-5--2-phosphoethyl-thiazole + 4-Amino-2-methyl-5-diphosphomethylpyrimidine ⇌ PPi + Thiamine phosphate  (cytosol)
   Genes: bpb:bpr_I1028 or thf:MA03_04595

3. Rxnqt-4191.D, EC 3.1.3.-, 3.1.3.100, 3.1.3.2
   Thiamine phosphate + H2O → Thiamin + Phosphate + H+  (cytosol)
   Genes: phar:NCTC13077_00768 or psuu:Psuf_007680

4. Thiamine Pyrophosphokinase, EC 2.7.6.2
   ATP + Thiamin ⇌ AMP + TPP + H+  (cytosol)
   Genes: ped:ING2D1G_0601

5. Thiamin Diphosphate Phosphohydrolase, EC 3.6.1.15
   TPP + H2O ⇌ Phosphate + H+ + Thiamine phosphate  (cytosol)
   Genes: phar:NCTC13077_00768 or psuu:Psuf_007680

6. Hydroxymethylpyrimidine Kinase (Phosphorylating), EC 2.7.1.49
   Toxopyrimidine + ATP ⇌ ADP + H+ + 4-Amino-5-phosphomethyl-2-methylpyrimidine  (cytosol)
   Genes: bprl:CL2_13270 or thf:MA03_04595

7. Hydroxymethylpyrimidine Phosphokinase, EC 2.7.4.7
   4-Amino-5-phosphomethyl-2-methylpyrimidine + ATP ⇌ 4-Amino-2-methyl-5-diphosphomethylpyrimidine + ADP  (cytosol)
   Genes: bprl:CL2_13270 or thf:MA03_04595